Pathway: Mismatch repair - Escherichia coli UM146
KEGG pathway elu03430
Organism: Escherichia coli UM146 (Prokaryotes > Bacteria > Enterobacteria > Escherichia)
The steps and any description are KEGG's general ones. This genome's genes are matched to them by orthology.
Class: Genetic Information Processing > Replication and repair

DNA mismatch repair (MMR) is a highly conserved biological pathway that plays a key role in maintaining genomic stability. MMR corrects DNA mismatches generated during DNA replication, thereby preventing mutations from becoming permanent in dividing cells. MMR also suppresses homologous recombination and was recently shown to play a role in DNA damage signaling. Defects in MMR are associated with genome-wide instability, predisposition to certain types of cancer including HNPCC, resistance to certain chemotherapeutic agents, and abnormalities in meiosis and sterility in mammalian systems. The Escherichia coli MMR pathway has been extensively studied and is well characterized. In E. coli, the mismatch-activated MutS-MutL-ATP complex licenses MutH to incise the nearest unmethylated GATC sequence. UvrD and an exonuclease generate a gap. This gap is filled by pol III and DNA ligase. The GATC sites are then methylated by Dam. Several human MMR proteins have been identified based on their homology to E. coli MMR proteins. These include human homologs of MutS and MutL. Although E. coli MutS and MutL proteins are homodimers, human MutS and MutL homologs are heterodimers. The role of hemimethylated dGATC sites as a signal for strand discrimination is not conserved from E. coli to human. Human MMR is presumed to be nick-directed in vivo, and is thought to discriminate daughter and template strands using a strand-specific nick.

## Genes
UM146_02910: DNA mismatch repair protein MutS [K03555]
mutL (UM146_21085): DNA mismatch repair protein [K03572]
UM146_02270: DNA mismatch repair protein [K03573]
UM146_15980: pathogenesis-related protein [K03657; EC 5.6.2.4]
uvrD (UM146_19200): DNA-dependent helicase II [K03657; EC 5.6.2.4]
sbcB (UM146_06730): exonuclease I [K01141; EC 3.1.11.1]
xseA (UM146_04175): exodeoxyribonuclease VII large subunit [K03601; EC 3.1.11.6]
UM146_15250: exodeoxyribonuclease VII small subunit [K03602; EC 3.1.11.6]
UM146_07940: exodeoxyribonuclease X [K10857; EC 3.1.11.-]
UM146_02060: ssDNA exonuclease RecJ [K07462; EC 3.1.-.-]
UM146_24296: single-stranded DNA-binding protein [K03111]
UM146_20480: single-stranded DNA-binding protein [K03111]
UM146_13200: Putative single stranded DNA-binding protein of prophage [K03111]
dnaE (UM146_23725): DNA polymerase III subunit alpha [K02337; EC 2.7.7.7]
UM146_18695: DNA polymerase III subunit beta [K02338; EC 2.7.7.7]
UM146_15010: DNA polymerase III subunits gamma and tau [K02343; EC 2.7.7.7]
holA (UM146_14315): DNA polymerase III subunit delta [K02340; EC 2.7.7.7]
UM146_11830: DNA polymerase III subunit delta' [K02341; EC 2.7.7.7]
UM146_16250: DNA polymerase III subunit epsilon [K02342; EC 2.7.7.7]
UM146_07950: DNA polymerase III subunit theta [K02345; EC 2.7.7.7]
UM146_21555: DNA polymerase III subunit chi [K02339; EC 2.7.7.7]
UM146_22610: DNA polymerase III subunit psi [K02344; EC 2.7.7.7]
ligB (UM146_18390): NAD-dependent DNA ligase LigB [K01972; EC 6.5.1.2]
ligA (UM146_04565): NAD-dependent DNA ligase LigA [K01972; EC 6.5.1.2]
UM146_16990: DNA adenine methylase [K06223; EC 2.1.1.72]
